# Cardiolipin Biosynthesis CL(8:0/15:0/i-19:0/21:0) (SMP0678419)

Organism: Rattus norvegicus
Category: Metabolite Pathway / Metabolic
Propagated by homology from SMP0231931

## Summary
Cardiolipin (CL) is an important component of the inner mitochondrial membrane where it constitutes about 20% of the total lipid composition. It is essential for the optimal function of numerous enzymes that are involved in mitochondrial energy metabolism (Wikipedia). Cardiolipin biosynthesis occurs mainly in the mitochondria, but there also exists an alternative synthesis route for CDP-diacylglycerol that takes place in the endoplasmic reticulum. This second route may supplement this pathway. All membrane-localized enzymes are coloured dark green in the image. First, dihydroxyacetone phosphate (or glycerone phosphate) from glycolysis is used by the cytosolic enzyme glycerol-3-phosphate dehydrogenase [NAD(+)] to synthesize sn-glycerol 3-phosphate. Second, the mitochondrial outer membrane enzyme glycerol-3-phosphate acyltransferase esterifies an acyl-group to the sn-1 position of sn-glycerol 3-phosphate to form 1-acyl-sn-glycerol 3-phosphate (lysophosphatidic acid or LPA). Third, the enzyme 1-acyl-sn-glycerol-3-phosphate acyltransferase converts LPA into phosphatidic acid (PA or 1,2-diacyl-sn-glycerol 3-phosphate) by esterifying an acyl-group to the sn-2 position of the glycerol backbone. PA is then transferred to the inner mitochondrial membrane to continue cardiolipin synthesis. Fourth, magnesium-dependent phosphatidate cytidylyltransferase catalyzes the conversion of PA into CDP-diacylglycerol. Fifth, CDP-diacylglycerol--glycerol-3-phosphate 3-phosphatidyltransferase synthesizes phosphatidylglycerophosphate (PGP). Sixth, phosphatidylglycerophosphatase and protein-tyrosine phosphatase dephosphorylates PGP to form phosphatidylglycerol (PG). Last, cardiolipin synthase catalyzes the synthesis of cardiolipin by transferring a phosphatidyl group from a second CDP-diacylglycerol to PG. It requires a divalent metal cation cofactor.

## References
PMID 15057822, PMID 22673903, PMID 15489334, PMID 15632090